Sulfur cycle - Frondihabitans sucicola
KEGG pathway fsb01320
Organism: Frondihabitans sucicola (Prokaryotes > Bacteria > Actinomycetota > Frondihabitans)
The steps and any description are KEGG's general ones. This genome's genes are matched to them by orthology.
Class: Pathway map

Reactions:
  3'-Phosphoadenylyl sulfate => Sulfite. Thioredoxin + 3'-Phosphoadenylyl sulfate <=> Thioredoxin disulfide + Sulfite + Adenosine 3',5'-bisphosphate (R02021, EC 1.8.4.8). Catalysed by phosphoadenosine phosphosulfate reductase: GCM10025867_47020.
  Hydrogen sulfide => L-Cysteine. O-Acetyl-L-serine + Hydrogen sulfide <=> L-Cysteine + Acetate (R00897, EC 2.5.1.47). Catalysed by cysteine synthase: GCM10025867_29800.

Modules complete in this genome:
  Cysteine biosynthesis, serine => cysteine (M00021)
